# Metabolic pathways - Lentibacter algarum (part 7 of 7)
KEGG pathway lalg01100
Organism: Lentibacter algarum (Prokaryotes > Bacteria > Alphaproteobacteria > Lentibacter)
Genes are placed on KEGG's reference pathway by orthology. The organism may not use every step.

Further reactions
3'-Phosphoadenylyl sulfate <=> Adenylyl sulfate. 3'-Phosphoadenylyl sulfate + H2O <=> Adenylyl sulfate + Orthophosphate (R00508, EC 3.1.3.7). Catalysed by 3'(2'), 5'-bisphosphate nucleotidase: cysQ (LentiSH36_02870).
sn-Glycerol 3-phosphate <=> Glycerone phosphate. sn-Glycerol 3-phosphate + NAD+ <=> Glycerone phosphate + NADH + H+ (R00842, EC 1.1.1.94). Catalysed by glycerol-3-phosphate dehydrogenase (NAD(P)+): gpsA (LentiSH36_02735).
sn-Glycerol 3-phosphate <=> Glycerone phosphate. sn-Glycerol 3-phosphate + NADP+ <=> Glycerone phosphate + NADPH + H+ (R00844, EC 1.1.1.94). Catalysed by glycerol-3-phosphate dehydrogenase (NAD(P)+): gpsA.
sn-Glycerol 3-phosphate <=> Glycerol. ATP + Glycerol <=> ADP + sn-Glycerol 3-phosphate (R00847, EC 2.7.1.30). Catalysed by glycerol kinase: glpK (LentiSH36_01309).
sn-Glycerol 3-phosphate <=> Glycerone phosphate. sn-Glycerol 3-phosphate + FAD <=> Glycerone phosphate + FADH2 (R00848, EC 1.1.5.3). Catalysed by glycerol-3-phosphate dehydrogenase: glpD (LentiSH36_01310).
sn-Glycerol 3-phosphate <=> 1-Acyl-sn-glycerol 3-phosphate. Acyl phosphate + sn-Glycerol 3-phosphate <=> 1-Acyl-sn-glycerol 3-phosphate + Orthophosphate (R12241, EC 2.3.1.275). Catalysed by acyl phosphate:glycerol-3-phosphate acyltransferase: plsY (LentiSH36_00423).
1,2-Diacyl-sn-glycerol <=> Phosphatidate. ATP + 1,2-Diacyl-sn-glycerol <=> ADP + Phosphatidate (R02240, EC 2.7.1.107). Catalysed by diacylglycerol kinase (ATP): dgkA (LentiSH36_02197).
CDP-diacylglycerol <=> Phosphatidylglycerophosphate. CDP-diacylglycerol + sn-Glycerol 3-phosphate <=> CMP + Phosphatidylglycerophosphate (R01801, EC 2.7.8.5). Catalysed by CDP-diacylglycerol---glycerol-3-phosphate 3-phosphatidyltransferase: pgsA (LentiSH36_00413).
Phosphatidylglycerophosphate <=> Phosphatidylglycerol. Phosphatidylglycerophosphate + H2O <=> Phosphatidylglycerol + Orthophosphate (R02029, EC 3.1.3.27). Catalysed by phosphatidylglycerophosphatase A: LentiSH36_01196.
D-Glucose 6-phosphate <=> D-Fructose 6-phosphate (R00771, EC 5.3.1.9). Catalysed by glucose-6-phosphate isomerase: pgi.
D-Ornithine <=> 5-Amino-2-oxopentanoic acid. D-Ornithine + 2-Oxo acid <=> 5-Amino-2-oxopentanoic acid + D-Amino acid (R02459, EC 2.6.1.21). Catalysed by D-alanine transaminase: dat.
Glutathione <=> Cys-Gly. Glutathione + H2O <=> Cys-Gly + L-Glutamate (R00494, EC 3.4.19.13). Catalysed by gamma-glutamyltranspeptidase / glutathione hydrolase: ggt (LentiSH36_00142), LentiSH36_02932.
Cys-Gly <=> Glycine + L-Cysteine. Cys-Gly + H2O <=> L-Cysteine + Glycine (R00899, EC 3.4.11.1, 3.4.11.2). Catalysed by leucyl aminopeptidase: pepA (LentiSH36_01616), LentiSH36_02406; aminopeptidase N: pepN (LentiSH36_01662).
Glutathione <=> (5-L-Glutamyl)-L-amino acid. Glutathione + L-Amino acid <=> Cys-Gly + (5-L-Glutamyl)-L-amino acid (R01262, EC 2.3.2.2). Catalysed by gamma-glutamyltranspeptidase / glutathione hydrolase: ggt, LentiSH36_02932.
Glutathione <=> R-S-Glutathione. RX + Glutathione <=> Halide + R-S-Glutathione (R03522, EC 2.5.1.18). Catalysed by glutathione S-transferase: LentiSH36_00207, LentiSH36_00655, LentiSH36_00970, LentiSH36_01816, LentiSH36_02798, LentiSH36_02964.
R-S-Glutathione <=> R-S-Cysteinylglycine. R-S-Glutathione + H2O <=> R-S-Cysteinylglycine + L-Glutamate (R03916, EC 2.3.2.2). Catalysed by gamma-glutamyltranspeptidase / glutathione hydrolase: ggt, LentiSH36_02932.
R-S-Cysteinylglycine <=> S-Substituted L-cysteine. R-S-Cysteinylglycine + H2O <=> S-Substituted L-cysteine + Glycine (R04951, EC 3.4.11.1, 3.4.11.2). Catalysed by leucyl aminopeptidase: pepA, LentiSH36_02406; aminopeptidase N: pepN.
Glutathione disulfide <=> Glutathione. 2 Glutathione + NADP+ <=> Glutathione disulfide + NADPH + H+ (R00115, EC 1.8.1.7). Catalysed by glutathione reductase (NADPH): gor (LentiSH36_01814).
Glutathione <=> 5-Oxoproline + Cys-Gly. Glutathione <=> Cys-Gly + 5-Oxoproline (R11861, EC 4.3.2.7). Catalysed by glutathione-specific gamma-glutamylcyclotransferase: chaC (LentiSH36_00262).
Glutathione disulfide <=> Glutathione. 2 Glutathione + ROOH <=> Glutathione disulfide + H2O + ROH (R12578, EC 1.11.1.27). Catalysed by glutaredoxin/glutathione-dependent peroxiredoxin: LentiSH36_00227.
(R)-2,3-Dihydroxypropane-1-sulfonate <=> (2R)-3-Sulfolactate. (R)-2,3-Dihydroxypropane-1-sulfonate + 2 NAD+ + H2O <=> (2R)-3-Sulfolactate + 2 NADH + 2 H+ (R09545, EC 1.1.1.308). Catalysed by sulfopropanediol 3-dehydrogenase: hisD2 (LentiSH36_00120), hisD1 (LentiSH36_02117), hisD3 (LentiSH36_02563).
Peptide <=> L-Proline. Peptide + H2O <=> L-Proline + Peptide (R00135, EC 3.4.11.5). Catalysed by proline iminopeptidase: pip_2 (LentiSH36_02887).
ITP <=> IMP. ITP + H2O <=> IMP + Diphosphate (R00720, EC 3.6.1.66). Catalysed by XTP/dITP diphosphohydrolase: rdgB; nucleoside triphosphate diphosphatase: mazG.
ITP <=> IDP. ATP + IDP <=> ADP + ITP (R00722, EC 2.7.4.6). Catalysed by nucleoside-diphosphate kinase: ndk.
Ethanol <=> Acetaldehyde. Ethanol + NAD+ <=> Acetaldehyde + NADH + H+ (R00754, EC 1.1.1.1). Catalysed by alcohol dehydrogenase: LentiSH36_02762; S-(hydroxymethyl)glutathione dehydrogenase / alcohol dehydrogenase: frmA.
D-Ribose <=> D-Ribose 5-phosphate. ATP + D-Ribose <=> ADP + D-Ribose 5-phosphate (R01051, EC 2.7.1.15). Catalysed by ribokinase: LentiSH36_02911.
O-Acetyl-L-homoserine <=> L-Homocysteine. O-Acetyl-L-homoserine + Hydrogen sulfide <=> L-Homocysteine + Acetate (R01287, EC 2.5.1.49). Catalysed by O-acetylhomoserine (thiol)-lyase: LentiSH36_00813.
Acyl-[acyl-carrier protein] <=> trans-2,3-Dehydroacyl-[acyl-carrier protein]. Acyl-[acyl-carrier protein] + NADP+ <=> trans-2,3-Dehydroacyl-[acyl-carrier protein] + NADPH + H+ (R01404, EC 1.3.1.10). Catalysed by enoyl-[acyl-carrier protein] reductase I: fabI1, fabI2.
5-Methylcytosine <=> Thymine. 5-Methylcytosine + H2O <=> Thymine + Ammonia (R01411, EC 3.5.4.1). Catalysed by cytosine/creatinine deaminase: tadA_2.
Cob(I)alamin <=> Cobamide coenzyme. ATP + Cob(I)alamin <=> Triphosphate + Cobamide coenzyme (R01492, EC 2.5.1.17). Catalysed by cob(I)alamin adenosyltransferase: LentiSH36_01951; cob(I)alamin adenosyltransferase: cobO.
Deoxycytidine <=> dCMP. dCMP + H2O <=> Deoxycytidine + Orthophosphate (R01664, EC 3.1.3.5, 3.1.3.89). Catalysed by 5'/3'-nucleotidase: surE; 5'-nucleotidase: LentiSH36_02743.
Pyridoxal <=> Pyridoxamine. Pyridoxamine + H2O + Oxygen <=> Pyridoxal + Ammonia + Hydrogen peroxide (R01710, EC 1.4.3.5). Catalysed by pyridoxamine 5'-phosphate oxidase: LentiSH36_00723, pdxH.
Pyridoxal <=> Pyridoxine. Pyridoxine + Oxygen <=> Pyridoxal + Hydrogen peroxide (R01711, EC 1.4.3.5). Catalysed by pyridoxamine 5'-phosphate oxidase: LentiSH36_00723, pdxH.
(R)-S-Lactoylglutathione <=> (R)-Lactate. (R)-S-Lactoylglutathione + H2O <=> Glutathione + (R)-Lactate (R01736, EC 3.1.2.6). Catalysed by hydroxyacylglutathione hydrolase: gloB (LentiSH36_00569).
O-Acetyl-L-homoserine <=> L-Homoserine. Acetyl-CoA + L-Homoserine <=> CoA + O-Acetyl-L-homoserine (R01776, EC 2.3.1.31). Catalysed by homoserine O-succinyltransferase/O-acetyltransferase: metA.
O-Acetyl-L-homoserine <=> L-Homocysteine. O-Acetyl-L-homoserine + Thiosulfate + Thioredoxin + H+ <=> L-Homocysteine + Sulfite + Thioredoxin disulfide + Acetate (R02026). Catalysed by O-acetylhomoserine (thiol)-lyase: LentiSH36_00813.
Imidazole-4-acetaldehyde <=> Imidazole-4-acetate. Imidazole-4-acetaldehyde + NAD+ + H2O <=> Imidazole-4-acetate + NADH + H+ (R04065, EC 1.2.1.3). Catalysed by aldehyde dehydrogenase (NAD+): LentiSH36_00071, LentiSH36_02416, LentiSH36_02664, LentiSH36_02809.
Nicotinamide-beta-riboside <=> Nicotinamide. Nicotinamide-beta-riboside + Orthophosphate <=> Nicotinamide + alpha-D-Ribose 1-phosphate (R02294, EC 2.4.2.1). Catalysed by purine-nucleoside phosphorylase: deoD.
Nicotinamide-beta-riboside <=> Nicotinamide D-ribonucleotide. Nicotinamide D-ribonucleotide + H2O <=> Nicotinamide-beta-riboside + Orthophosphate (R02323, EC 3.1.3.5). Catalysed by 5'/3'-nucleotidase: surE.
Nicotinamide D-ribonucleotide <=> NAD+. NAD+ + H2O <=> AMP + Nicotinamide D-ribonucleotide (R00103, EC 3.6.1.22, 3.6.1.9). Catalysed by NAD+ diphosphatase: LentiSH36_02367; nucleoside triphosphate diphosphatase: mazG.
Nicotinamide D-ribonucleotide <=> NAD+. ATP + Nicotinamide D-ribonucleotide <=> Diphosphate + NAD+ (R00137, EC 2.7.7.18). Catalysed by nicotinate-nucleotide adenylyltransferase: LentiSH36_01841.
Nicotinamide D-ribonucleotide <=> Nicotinate D-ribonucleotide. Nicotinamide D-ribonucleotide + H2O <=> Nicotinate D-ribonucleotide + Ammonia (R02322, EC 3.5.1.42). Catalysed by nicotinamide-nucleotide amidase: LentiSH36_01195.
2,4-Diketo-3-deoxy-L-fuconate <=> (S)-Lactate. 2,4-Diketo-3-deoxy-L-fuconate + H2O <=> (S)-Lactate + Pyruvate (R10691, EC 3.7.1.26). Catalysed by 2,4-didehydro-3-deoxy-L-rhamnonate hydrolase: LentiSH36_01134.
Deoxycytidine <=> Deoxyuridine. Deoxycytidine + H2O <=> Deoxyuridine + Ammonia (R02485, EC 3.5.4.5). Catalysed by cytidine deaminase: cdd.
Deoxyuridine <=> dUMP. ATP + Deoxyuridine <=> ADP + dUMP (R02099, EC 2.7.1.21). Catalysed by thymidine kinase: tdk.
Deoxyuridine <=> dUMP. dUMP + H2O <=> Deoxyuridine + Orthophosphate (R02102, EC 3.1.3.5, 3.1.3.89). Catalysed by 5'/3'-nucleotidase: surE; 5'-nucleotidase: LentiSH36_02743.
Deoxyuridine <=> Uracil. Deoxyuridine + Orthophosphate <=> Uracil + 2-Deoxy-D-ribose 1-phosphate (R02484, EC 2.4.2.4, 2.4.2.1). Catalysed by thymidine phosphorylase: deoA; purine-nucleoside phosphorylase: deoD.
(R)-Lactaldehyde <=> Methylglyoxal. (R)-Lactaldehyde + NAD+ <=> Methylglyoxal + NADH + H+ (R02527, EC 1.1.1.79). Catalysed by glyoxylate/hydroxypyruvate reductase: LentiSH36_01872.
(R)-S-Lactoylglutathione <=> Methylglyoxal. (R)-S-Lactoylglutathione <=> Glutathione + Methylglyoxal (R02530, EC 4.4.1.5). Catalysed by lactoylglutathione lyase: LentiSH36_00874.
beta-D-Fructose 6-phosphate <=> alpha-D-Glucose 6-phosphate. alpha-D-Glucose 6-phosphate <=> beta-D-Fructose 6-phosphate (R02740, EC 5.3.1.9). Catalysed by glucose-6-phosphate isomerase: pgi.
2-Deoxy-D-ribose 1-phosphate <=> 2-Deoxy-D-ribose 5-phosphate (R02749, EC 5.4.2.7). Catalysed by phosphopentomutase: deoB.
2-Deoxy-D-ribose 5-phosphate <=> D-Glyceraldehyde 3-phosphate. 2-Deoxy-D-ribose 5-phosphate <=> D-Glyceraldehyde 3-phosphate + Acetaldehyde (R01066, EC 4.1.2.4). Catalysed by deoxyribose-phosphate aldolase: LentiSH36_02665.
2-Deoxy-D-ribose 5-phosphate <=> Deoxyribose. 2-Deoxy-D-ribose 5-phosphate + ADP <=> Deoxyribose + ATP (R02750, EC 2.7.1.15). Catalysed by ribokinase: LentiSH36_02911.
3-Oxoacyl-[acyl-carrier protein] <=> (3R)-3-Hydroxyacyl-[acyl-carrier protein]. (3R)-3-Hydroxyacyl-[acyl-carrier protein] + NADP+ <=> 3-Oxoacyl-[acyl-carrier protein] + NADPH + H+ (R02767, EC 1.1.1.100). Catalysed by 3-oxoacyl-[acyl-carrier protein] reductase: LentiSH36_01005, fabG, LentiSH36_02414.
(3R)-3-Hydroxyacyl-[acyl-carrier protein] <=> trans-2,3-Dehydroacyl-[acyl-carrier protein]. (3R)-3-Hydroxyacyl-[acyl-carrier protein] <=> trans-2,3-Dehydroacyl-[acyl-carrier protein] + H2O (R10208, EC 4.2.1.59). Catalysed by 3-hydroxyacyl-[acyl-carrier protein] dehydratase / trans-2-decenoyl-[acyl-carrier protein] isomerase: fabA; 3-hydroxyacyl-[acyl-carrier-protein] dehydratase: fabZ.
UDP-N-acetylmuramoyl-L-alanine <=> UDP-N-acetylmuramoyl-L-alanyl-D-glutamate. ATP + UDP-N-acetylmuramoyl-L-alanine + D-Glutamate <=> ADP + Orthophosphate + UDP-N-acetylmuramoyl-L-alanyl-D-glutamate (R02783, EC 6.3.2.9). Catalysed by UDP-N-acetylmuramoylalanine--D-glutamate ligase: murD (LentiSH36_00848).
UDP-N-acetylmuramoyl-L-alanyl-gamma-D-glutamyl-L-lysine <=> UDPMurNAc(oyl-L-Ala-D-gamma-Glu-L-Lys-D-Ala-D-Ala). ATP + UDP-N-acetylmuramoyl-L-alanyl-gamma-D-glutamyl-L-lysine + D-Alanyl-D-alanine <=> ADP + Orthophosphate + UDPMurNAc(oyl-L-Ala-D-gamma-Glu-L-Lys-D-Ala-D-Ala) (R04573, EC 6.3.2.10). Catalysed by UDP-N-acetylmuramoyl-tripeptide--D-alanyl-D-alanine ligase: LentiSH36_00846.
UDPMurNAc(oyl-L-Ala-D-gamma-Glu-L-Lys-D-Ala-D-Ala) <=> MurAc(oyl-L-Ala-D-gamma-Glu-L-Lys-D-Ala-D-Ala)-diphospho-undecaprenol. UDPMurNAc(oyl-L-Ala-D-gamma-Glu-L-Lys-D-Ala-D-Ala) + di-trans,poly-cis-Undecaprenyl phosphate <=> UMP + MurAc(oyl-L-Ala-D-gamma-Glu-L-Lys-D-Ala-D-Ala)-diphospho-undecaprenol (R05629, EC 2.7.8.13). Catalysed by phospho-N-acetylmuramoyl-pentapeptide-transferase: mraY.
MurAc(oyl-L-Ala-D-gamma-Glu-L-Lys-D-Ala-D-Ala)-diphospho-undecaprenol <=> Undecaprenyl-diphospho-N-acetylmuramoyl-(N-acetylglucosamine)-L-alanyl-gamma-D-glutamyl-L-lysyl-D-alanyl-D-alanine. MurAc(oyl-L-Ala-D-gamma-Glu-L-Lys-D-Ala-D-Ala)-diphospho-undecaprenol + UDP-N-acetyl-alpha-D-glucosamine <=> Undecaprenyl-diphospho-N-acetylmuramoyl-(N-acetylglucosamine)-L-alanyl-gamma-D-glutamyl-L-lysyl-D-alanyl-D-alanine + UDP (R05662, EC 2.4.1.227). Catalysed by UDP-N-acetylglucosamine--N-acetylmuramyl-(pentapeptide) pyrophosphoryl-undecaprenol N-acetylglucosamine transferase: murG.
XTP <=> Xanthosine 5'-phosphate. XTP + H2O <=> Xanthosine 5'-phosphate + Diphosphate (R02720, EC 3.6.1.66). Catalysed by XTP/dITP diphosphohydrolase: rdgB.
Pantetheine <=> Pantetheine 4'-phosphate. ATP + Pantetheine <=> ADP + Pantetheine 4'-phosphate (R02971, EC 2.7.1.33). Catalysed by type III pantothenate kinase: coaX.
UDP-N-acetylmuramoyl-L-alanine <=> UDP-N-acetylmuramate. ATP + UDP-N-acetylmuramate + L-Alanine <=> ADP + Orthophosphate + UDP-N-acetylmuramoyl-L-alanine (R03193, EC 6.3.2.8). Catalysed by UDP-N-acetylmuramate--alanine ligase: murC (LentiSH36_01690).
4-Trimethylammoniobutanal <=> 4-Trimethylammoniobutanoate. 4-Trimethylammoniobutanal + NAD+ + H2O <=> 4-Trimethylammoniobutanoate + NADH + H+ (R03283, EC 1.2.1.3). Catalysed by aldehyde dehydrogenase (NAD+): LentiSH36_00071, LentiSH36_02416, LentiSH36_02664, LentiSH36_02809.
2-Carboxy-2,5-dihydro-5-oxofuran-2-acetate <=> 3-Carboxy-cis,cis-muconate (R03307, EC 5.5.1.2). Catalysed by 3-carboxy-cis,cis-muconate cycloisomerase: LentiSH36_01660.
3-Carboxy-cis,cis-muconate <=> 3,4-Dihydroxybenzoate. 3,4-Dihydroxybenzoate + Oxygen <=> 3-Carboxy-cis,cis-muconate (R01631, EC 1.13.11.3). Catalysed by protocatechuate 3,4-dioxygenase, alpha subunit: pcaG (LentiSH36_02397); protocatechuate 3,4-dioxygenase, beta subunit: pcaH (LentiSH36_02396).
2-Carboxy-2,5-dihydro-5-oxofuran-2-acetate <=> 2-Oxo-2,3-dihydrofuran-5-acetate. 2-Carboxy-2,5-dihydro-5-oxofuran-2-acetate <=> 2-Oxo-2,3-dihydrofuran-5-acetate + CO2 (R03470, EC 4.1.1.44). Catalysed by 4-carboxymuconolactone decarboxylase: LentiSH36_00989, pcaC (LentiSH36_02395), LentiSH36_02589.
2',3'-Cyclic AMP <=> 3'-AMP. 2',3'-Cyclic AMP + H2O <=> 3'-AMP (R03537, EC 3.1.4.16). Catalysed by 2',3'-cyclic-nucleotide 2'-phosphodiesterase / 3'-nucleotidase: cpdB1 (LentiSH36_02368); 2',3'-cyclic-nucleotide 2'-phosphodiesterase: LentiSH36_01745.
3'-AMP <=> Adenosine. 3'-AMP + H2O <=> Adenosine + Orthophosphate (R01562, EC 3.1.3.6). Catalysed by 2',3'-cyclic-nucleotide 2'-phosphodiesterase / 3'-nucleotidase: cpdB1; 5'/3'-nucleotidase: surE.
2',3'-Cyclic UMP <=> 3'-UMP. 2',3'-Cyclic UMP + H2O <=> 3'-UMP (R03538, EC 3.1.4.16). Catalysed by 2',3'-cyclic-nucleotide 2'-phosphodiesterase / 3'-nucleotidase: cpdB1; 2',3'-cyclic-nucleotide 2'-phosphodiesterase: LentiSH36_01745.
3'-UMP <=> Uridine. 3'-UMP + H2O <=> Uridine + Orthophosphate (R01877, EC 3.1.3.6). Catalysed by 2',3'-cyclic-nucleotide 2'-phosphodiesterase / 3'-nucleotidase: cpdB1; 5'/3'-nucleotidase: surE.
Carbamate <=> Carbamoyl phosphate. ATP + Carbamate <=> ADP + Carbamoyl phosphate (R01395, EC 6.3.5.5). Catalysed by carbamoyl-phosphate synthase large subunit: carB; carbamoyl-phosphate synthase small subunit: carA.
D-Allose 6-phosphate <=> D-Allulose 6-phosphate (R09030, EC 5.3.1.6). Catalysed by ribose 5-phosphate isomerase B: rpiB.
L-Selenocysteine <=> L-Alanine + Hydrogen selenide. L-Selenocysteine + Reduced acceptor <=> Hydrogen selenide + L-Alanine + Acceptor (R03599, EC 4.4.1.16). Catalysed by cysteine desulfurase / selenocysteine lyase: sufS (LentiSH36_01270).
Glutaminyl-tRNA <=> L-Glutamyl-tRNA(Gln). Glutaminyl-tRNA + L-Glutamate + Orthophosphate + ADP <=> L-Glutamyl-tRNA(Gln) + L-Glutamine + ATP + H2O (R03905, EC 6.3.5.7). Catalysed by aspartyl-tRNA(Asn)/glutamyl-tRNA(Gln) amidotransferase subunit A: gatA (LentiSH36_01762), LentiSH36_02939; aspartyl-tRNA(Asn)/glutamyl-tRNA(Gln) amidotransferase subunit B: gatB (LentiSH36_01666); aspartyl-tRNA(Asn)/glutamyl-tRNA(Gln) amidotransferase subunit C: gatC (LentiSH36_01763).
2',3'-Cyclic CMP <=> 3'-CMP. 2',3'-Cyclic CMP + H2O <=> 3'-CMP (R03929, EC 3.1.4.16). Catalysed by 2',3'-cyclic-nucleotide 2'-phosphodiesterase / 3'-nucleotidase: cpdB1; 2',3'-cyclic-nucleotide 2'-phosphodiesterase: LentiSH36_01745.
3'-CMP <=> Cytidine. 3'-CMP + H2O <=> Cytidine + Orthophosphate (R02370, EC 3.1.3.6). Catalysed by 2',3'-cyclic-nucleotide 2'-phosphodiesterase / 3'-nucleotidase: cpdB1; 5'/3'-nucleotidase: surE.
3-Hydroxyisovaleryl-CoA <=> 3-Methylcrotonyl-CoA. 3-Hydroxyisovaleryl-CoA <=> 3-Methylcrotonyl-CoA + H2O (R04137, EC 4.2.1.17). Catalysed by 3-hydroxyacyl-CoA dehydrogenase / enoyl-CoA hydratase / 3-hydroxybutyryl-CoA epimerase: fadJ.
(2S,3S)-3-Hydroxy-2-methylbutanoyl-CoA <=> 2-Methylacetoacetyl-CoA. (2S,3S)-3-Hydroxy-2-methylbutanoyl-CoA + NAD+ <=> 2-Methylacetoacetyl-CoA + NADH + H+ (R04203, EC 1.1.1.35). Catalysed by 3-hydroxyacyl-CoA dehydrogenase / enoyl-CoA hydratase / 3-hydroxybutyryl-CoA epimerase: fadJ.
(2S,3S)-3-Hydroxy-2-methylbutanoyl-CoA <=> 2-Methylbut-2-enoyl-CoA. (2S,3S)-3-Hydroxy-2-methylbutanoyl-CoA <=> 2-Methylbut-2-enoyl-CoA + H2O (R04204, EC 4.2.1.17). Catalysed by 3-hydroxyacyl-CoA dehydrogenase / enoyl-CoA hydratase / 3-hydroxybutyryl-CoA epimerase: fadJ.
2-Methylbut-2-enoyl-CoA <=> (S)-2-Methylbutanoyl-CoA. (S)-2-Methylbutanoyl-CoA + Acceptor <=> 2-Methylbut-2-enoyl-CoA + Reduced acceptor (R03172, EC 1.3.8.7). Catalysed by acyl-CoA dehydrogenase: LentiSH36_01822, acdA2, acdA3.
trans-3-Hydroxy-L-proline <=> 1-Pyrroline-2-carboxylate. trans-3-Hydroxy-L-proline <=> 1-Pyrroline-2-carboxylate + H2O (R04374, EC 4.2.1.77). Catalysed by trans-L-3-hydroxyproline dehydratase: LentiSH36_01972.
3-(3-Hydroxyphenyl)propanoic acid <=> 3-(2,3-Dihydroxyphenyl)propanoate. 3-(3-Hydroxyphenyl)propanoic acid + Oxygen + NADH + H+ <=> 3-(2,3-Dihydroxyphenyl)propanoate + H2O + NAD+ (R06786, EC 1.14.13.127). Catalysed by 3-(3-hydroxy-phenyl)propionate hydroxylase: mhpA_2, mhpA_3.
Phenylpropanoate <=> cis-3-(Carboxy-ethyl)-3,5-cyclo-hexadiene-1,2-diol. Phenylpropanoate + Oxygen + NADH + H+ <=> cis-3-(Carboxy-ethyl)-3,5-cyclo-hexadiene-1,2-diol + NAD+ (R06782, EC 1.14.12.19). Catalysed by 3-phenylpropionate/trans-cinnamate dioxygenase ferredoxin reductase component: thcD.
5-Hydroxyindoleacetaldehyde <=> 5-Hydroxyindoleacetate. 5-Hydroxyindoleacetaldehyde + NAD+ + H2O <=> 5-Hydroxyindoleacetate + H+ + NADH (R04903, EC 1.2.1.3). Catalysed by aldehyde dehydrogenase (NAD+): LentiSH36_00071, LentiSH36_02416, LentiSH36_02664, LentiSH36_02809.
5-Hydroxykynurenamine <=> 5-Hydroxykynurenine. 5-Hydroxykynurenamine + CO2 <=> 5-Hydroxykynurenine (R04909, EC 4.1.1.28). Catalysed by aromatic-L-amino-acid/L-tryptophan decarboxylase: LentiSH36_00903.
Se-Methyl-L-selenocysteine <=> Methaneselenol. Se-Methyl-L-selenocysteine + H2O <=> Pyruvate + Ammonia + Methaneselenol (R09366, EC 4.4.1.1). Catalysed by cystathionine gamma-lyase: mdeA.
L-Selenocystathionine <=> Selenohomocysteine. L-Selenocystathionine + H2O <=> Selenohomocysteine + Ammonia + Pyruvate (R04941, EC 4.4.1.13). Catalysed by cysteine-S-conjugate beta-lyase: patB.
Selenohomocysteine <=> L-Selenomethionine. Selenohomocysteine + 5-Methyltetrahydropteroyltri-L-glutamate <=> L-Selenomethionine + Tetrahydropteroyltri-L-glutamate (R09365, EC 2.1.1.13). Catalysed by 5-methyltetrahydrofolate--homocysteine methyltransferase: LentiSH36_01096, LentiSH36_01317.
L-Selenomethionine <=> Methaneselenol. L-Selenomethionine + H2O <=> Methaneselenol + Ammonia + 2-Oxobutanoate (R04770, EC 4.4.1.1). Catalysed by cystathionine gamma-lyase: mdeA.
L-Selenomethionine <=> Selenomethionyl-tRNA(Met). ATP + L-Selenomethionine + tRNA(Met) <=> AMP + Diphosphate + Selenomethionyl-tRNA(Met) (R04773, EC 6.1.1.10). Catalysed by methionyl-tRNA synthetase: metG (LentiSH36_01890).
2',3'-Cyclic GMP <=> Guanosine 3'-phosphate. 2',3'-Cyclic GMP + H2O <=> Guanosine 3'-phosphate (R05135, EC 3.1.4.16). Catalysed by 2',3'-cyclic-nucleotide 2'-phosphodiesterase / 3'-nucleotidase: cpdB1; 2',3'-cyclic-nucleotide 2'-phosphodiesterase: LentiSH36_01745.
Guanosine 3'-phosphate <=> Guanosine. Guanosine 3'-phosphate + H2O <=> Guanosine + Orthophosphate (R02148, EC 3.1.3.6). Catalysed by 2',3'-cyclic-nucleotide 2'-phosphodiesterase / 3'-nucleotidase: cpdB1; 5'/3'-nucleotidase: surE.
trans-3-Chloroacrylic acid <=> trans-3-Chloroallyl aldehyde. trans-3-Chloroallyl aldehyde + H2O <=> trans-3-Chloroacrylic acid + 2 H+ (R05237, EC 1.2.1.3). Catalysed by aldehyde dehydrogenase (NAD+): LentiSH36_00071, LentiSH36_02416, LentiSH36_02664, LentiSH36_02809.
trans-3-Chloroallyl aldehyde <=> trans-3-Chloro-2-propene-1-ol. trans-3-Chloro-2-propene-1-ol + NAD+ <=> trans-3-Chloroallyl aldehyde + NADH + H+ (R05233, EC 1.1.1.1). Catalysed by alcohol dehydrogenase: LentiSH36_02762; S-(hydroxymethyl)glutathione dehydrogenase / alcohol dehydrogenase: frmA.
cis-3-Chloroacrylic acid <=> cis-3-Chloroallyl aldehyde. cis-3-Chloroallyl aldehyde + H2O <=> cis-3-Chloroacrylic acid + 2 H+ (R05238, EC 1.2.1.3). Catalysed by aldehyde dehydrogenase (NAD+): LentiSH36_00071, LentiSH36_02416, LentiSH36_02664, LentiSH36_02809.
cis-3-Chloroallyl aldehyde <=> cis-3-Chloro-2-propene-1-ol. cis-3-Chloro-2-propene-1-ol + NAD+ <=> cis-3-Chloroallyl aldehyde + NADH + H+ (R05234, EC 1.1.1.1). Catalysed by alcohol dehydrogenase: LentiSH36_02762; S-(hydroxymethyl)glutathione dehydrogenase / alcohol dehydrogenase: frmA.
Chloroacetic acid <=> Chloroacetaldehyde. Chloroacetaldehyde + NAD+ + H2O <=> Chloroacetic acid + NADH + H+ (R05286, EC 1.2.1.3). Catalysed by aldehyde dehydrogenase (NAD+): LentiSH36_00071, LentiSH36_02416, LentiSH36_02664, LentiSH36_02809.
Chloroacetic acid <=> Glycolate. Chloroacetic acid + H2O <=> Glycolate + Hydrochloric acid (R05287, EC 3.8.1.2, 3.8.1.3). Catalysed by 2-haloacid dehalogenase: LentiSH36_01656; haloacetate dehalogenase: LentiSH36_01574.
4-Chlorocatechol <=> 5-Chloro-2-hydroxymuconic semialdehyde. 4-Chlorocatechol + Oxygen <=> 5-Chloro-2-hydroxymuconic semialdehyde (R05406, EC 1.13.11.2). Catalysed by catechol 2,3-dioxygenase: catE.
L-Allothreonine <=> Glycine. L-Allothreonine <=> Glycine + Acetaldehyde (R06171, EC 4.1.2.48). Catalysed by threonine aldolase: ltaE.
FADH2 <=> FAD. FADH2 + NAD+ <=> FAD + NADH + H+ (R09748, EC 1.5.1.36). Catalysed by flavin-dependent trigonelline monooxygenase, reductase component: LentiSH36_02584.
2-Furoate <=> 2-Furoyl-CoA. ATP + 2-Furoate + CoA <=> AMP + Diphosphate + 2-Furoyl-CoA (R02986, EC 6.2.1.31). Catalysed by 2-furoate---CoA ligase: LentiSH36_02842.
2-Furoyl-CoA <=> S-(5-Hydroxy-2-furoyl)-CoA. 2-Furoyl-CoA + Acceptor + H2O <=> S-(5-Hydroxy-2-furoyl)-CoA + Reduced acceptor (R02987, EC 1.3.99.8). Catalysed by 2-furoyl-CoA dehydrogenase large subunit: LentiSH36_02839; 2-furoyl-CoA dehydrogenase FAD binding subunit: LentiSH36_02840; 2-furoyl-CoA dehydrogenase 2Fe-2S iron sulfur subunit: LentiSH36_02841.
2-Oxoglutaryl-CoA <=> 2-Oxoglutarate. 2-Oxoglutaryl-CoA + H2O <=> 2-Oxoglutarate + CoA (R10210). Catalysed by 2-oxoglutaroyl-CoA hydrolase: LentiSH36_02843.
(S)-2-Aminobutanoate <=> 2-Oxobutanoate. (S)-2-Aminobutanoate + 2-Oxoglutarate <=> 2-Oxobutanoate + L-Glutamate (R10991, EC 2.6.1.42). Catalysed by branched-chain amino acid aminotransferase: LentiSH36_00641, ilvE, LentiSH36_02909.
(S)-2-Aminobutanoate <=> gamma-L-Glutamyl-L-2-aminobutyrate. ATP + L-Glutamate + (S)-2-Aminobutanoate <=> ADP + Orthophosphate + gamma-L-Glutamyl-L-2-aminobutyrate (R10993, EC 6.3.2.2). Catalysed by glutamate---cysteine ligase: LentiSH36_00422.
gamma-L-Glutamyl-L-2-aminobutyrate <=> Ophthalmate. ATP + gamma-L-Glutamyl-L-2-aminobutyrate + Glycine <=> ADP + Orthophosphate + Ophthalmate (R10994, EC 6.3.2.3). Catalysed by glutathione synthase: gshB.
H. pylori KDO2-lipid IVA <=> Stearoyl-KDO2-lipid IVA. Octadecanoyl-[acyl-carrier protein] + H. pylori KDO2-lipid IVA <=> Stearoyl-KDO2-lipid IVA + Acyl-carrier protein (R12193, EC 2.3.1.-). Catalysed by Kdo2-lipid IVA lauroyltransferase/acyltransferase: LentiSH36_01793.
Acyl-[acyl-carrier protein] <=> Acyl phosphate. Acyl-[acyl-carrier protein] + Orthophosphate <=> Acyl phosphate + Acyl-carrier protein (R12240, EC 2.3.1.274). Catalysed by phosphate acyltransferase: LentiSH36_01077.
Acyl-[acyl-carrier protein] + Malonyl-[acyl-carrier protein] <=> 3-Oxoacyl-[acyl-carrier protein] + CO2 + Acyl-carrier protein (R02768, EC 2.3.1.179, 2.3.1.41). Catalysed by 3-oxoacyl-[acyl-carrier-protein] synthase I: fabB; 3-oxoacyl-[acyl-carrier-protein] synthase II: fabF2.

Other genes on the map
LentiSH36_02440: cytochrome c oxidase, cbb3-type, subunit I [K00404; EC 7.1.1.9]
ccoO (LentiSH36_02439): cytochrome c oxidase subunit 2 [K00405]
ccoP (LentiSH36_02437): cytochrome c oxidase subunit 3 [K00406]
cccQ (LentiSH36_02438): cytochrome c oxidase subunit 4 [K00407]
petA (LentiSH36_02614): ubiquinol-cytochrome c reductase iron-sulfur subunit [K00411; EC 7.1.1.8]
petB (LentiSH36_02615): cytochrome b [K00412]
petC (LentiSH36_02616): cytochrome c1 [K00413]
atpB (LentiSH36_02346): ATP synthase a chain [K02108]
atpF (LentiSH36_02343): ATP synthase B chain [K02109]
atpX (LentiSH36_02344): ATP synthase B' chain [K02109]
atpE (LentiSH36_02345): ATP synthase C chain [K02110]
atpA (LentiSH36_00572): ATP synthase subunit alpha [K02111; EC 7.1.2.2, 7.2.2.1]
atpD (LentiSH36_00574): ATP synthase subunit beta [K02112; EC 7.1.2.2, 7.2.2.1]
atpH (LentiSH36_00571): ATP synthase delta chain [K02113]
atpC (LentiSH36_00575): ATP synthase epsilon chain [K02114]
atpG (LentiSH36_00573): ATP synthase gamma chain [K02115]
ctaG (LentiSH36_00299): cytochrome c oxidase assembly protein CtaG [K02258]
ctaD (LentiSH36_01833): cytochrome c oxidase subunit 1-beta [K02274; EC 7.1.1.9]
ctaC (LentiSH36_00302): cytochrome c oxidase subunit 2 [K02275; EC 7.1.1.9]
ctaE (LentiSH36_00298): cytochrome c oxidase subunit 3 [K02276; EC 7.1.1.9]
LentiSH36_00844: putative peptidoglycan synthetase [K03587; EC 3.4.16.4]
LentiSH36_02799: monofunctional biosynthetic peptidoglycan transglycosylase [K03814; EC 2.4.99.28]
mrcA (LentiSH36_01564): penicillin-binding protein 1A MrcA [K05366; EC 2.4.99.28, 3.4.16.4]
LentiSH36_00092: penicillin-binding protein 1C [K05367; EC 2.4.99.28]
mrdA (LentiSH36_01870): penicillin-binding protein 2 [K05515; EC 3.4.16.4]
LentiSH36_02266: D-alanyl-D-alanine carboxypeptidase [K07258; EC 3.4.16.4]
LentiSH36_01840: putative D-alanyl-D-alanine carboxypeptidase [K07259; EC 3.4.16.4, 3.4.21.-]
LentiSH36_01011: Cytochrome c2 [K08738]
LentiSH36_01830: cytochrome c [K08738]
cycM (LentiSH36_02448): cytochrome c-552 [K08738]

Modules complete in this genome
Valine/isoleucine biosynthesis, pyruvate => valine / 2-oxobutanoate => isoleucine (M00019)
Serine biosynthesis, glycerate-3P => serine (M00020)
Cysteine biosynthesis, serine => cysteine (M00021)
Shikimate pathway, phosphoenolpyruvate + erythrose-4P => chorismate (M00022)
Tryptophan biosynthesis, chorismate => tryptophan (M00023)
Phenylalanine biosynthesis, chorismate => phenylpyruvate => phenylalanine (M00024)
Ornithine biosynthesis, glutamate => ornithine (M00028)
De novo purine biosynthesis, PRPP + glutamine => IMP (M00048)
Adenine ribonucleotide biosynthesis, IMP => ADP,ATP (M00049)
Guanine ribonucleotide biosynthesis, IMP => GDP,GTP (M00050)
Pyrimidine ribonucleotide biosynthesis, UMP => UDP/UTP,CDP/CTP (M00052)
Cytochrome c oxidase, cbb3-type (M00156)
Polyamine biosynthesis, arginine => ornithine => putrescine (M00134)
Tyrosine biosynthesis, chorismate => arogenate => tyrosine (M00040)
beta-Oxidation, acyl-CoA synthesis (M00086)
C1-unit interconversion, prokaryotes (M00140)
Histidine degradation, histidine => N-formiminoglutamate => glutamate (M00045)
NADH:quinone oxidoreductase, prokaryotes (M00144)
Succinate dehydrogenase, prokaryotes (M00149)
Citrate cycle, first carbon oxidation, oxaloacetate => 2-oxoglutarate (M00010)
Citrate cycle, second carbon oxidation, 2-oxoglutarate => oxaloacetate (M00011)
Glycolysis, core module involving three-carbon compounds (M00002)
Gluconeogenesis, oxaloacetate => fructose-6P (M00003)
Pentose phosphate pathway (Pentose phosphate cycle) (M00004)
PRPP biosynthesis, ribose-5P => PRPP (M00005)
Pentose phosphate pathway, oxidative phase, glucose-6P => ribulose-5P (M00006)
Glutathione biosynthesis, glutamate => glutathione (M00118)
Pentose phosphate pathway, non-oxidative phase, fructose-6P => ribose-5P (M00007)
Citrate cycle (TCA cycle, Krebs cycle) (M00009)
Proline biosynthesis, glutamate => proline (M00015)
Lysine biosynthesis, succinyl-DAP pathway, aspartate => lysine (M00016)
Coenzyme A biosynthesis, pantothenate => CoA (M00120)
Ethylmalonyl pathway (M00373)
Propanoyl-CoA metabolism, propanoyl-CoA => succinyl-CoA (M00741)
Cytochrome bc1 complex respiratory unit (M00151)
Cytochrome c oxidase, prokaryotes (M00155)
Glycine cleavage system (M00621)
Sulfur oxidation, SOX system, thiosulfate => sulfate (M00595)
Isoleucine biosynthesis, threonine => 2-oxobutanoate => isoleucine (M00570)
F-type ATPase, prokaryotes and chloroplasts (M00157)
Phosphate acetyltransferase-acetate kinase pathway, acetyl-CoA => acetate (M00579)
Leucine biosynthesis, 2-oxoisovalerate => 2-oxoisocaproate (M00432)
Fatty acid biosynthesis, initiation (M00082)
Fatty acid biosynthesis, elongation (M00083)
Pyruvate oxidation, pyruvate => acetyl-CoA (M00307)
beta-Oxidation (M00087)
Phosphatidylethanolamine (PE) biosynthesis, PA => PS => PE (M00093)
CAM (Crassulacean acid metabolism), light (M00169)
Arginine biosynthesis, ornithine => arginine (M00844)
dTDP-L-Rha biosynthesis, Glc-1P => dTDP-L-Rha (M00793)
Lipoic acid biosynthesis, plants and bacteria, octanoyl-ACP => dihydrolipoyl-E2/H (M00881)
Molybdenum cofactor biosynthesis, GTP => molybdenum cofactor (M00880)
Proline degradation, proline => glutamate (M00970)
Guanine ribonucleotide degradation, GMP => Urate (M00959)
UDP-GlcNAc biosynthesis, prokaryotes, Fru-6P => UDP-GlcNAc (M00909)
Adenine ribonucleotide degradation, AMP => Urate (M00958)
UDP-MurNAc biosynthesis, Fru-6P => UDP-MurNAc (M00995)
Dimethylsulfoniopropionate (DMSP) degradation, demethylation pathway, DMSP => methanethiol (M00990)

Related pathways
Glycolysis / Gluconeogenesis; Citrate cycle (TCA cycle); Pentose phosphate pathway; Pentose and glucuronate interconversions; Fructose and mannose metabolism; Galactose metabolism; Ascorbate and aldarate metabolism; Fatty acid biosynthesis; Fatty acid degradation; Secondary bile acid biosynthesis; Ubiquinone and other terpenoid-quinone biosynthesis; Oxidative phosphorylation; Arginine biosynthesis; Purine metabolism; Pyrimidine metabolism; Alanine, aspartate and glutamate metabolism; Glycine, serine and threonine metabolism; Monobactam biosynthesis; Cysteine and methionine metabolism; Valine, leucine and isoleucine degradation; Valine, leucine and isoleucine biosynthesis; Lysine biosynthesis; Lysine degradation; Arginine and proline metabolism; Carbapenem biosynthesis; Histidine metabolism; Tyrosine metabolism; Phenylalanine metabolism; Chlorocyclohexane and chlorobenzene degradation; Benzoate degradation; Furfural degradation; Tryptophan metabolism; Phenylalanine, tyrosine and tryptophan biosynthesis; Novobiocin biosynthesis; Phenazine biosynthesis; beta-Alanine metabolism; Taurine and hypotaurine metabolism; Phosphonate and phosphinate metabolism; Selenocompound metabolism; Cyanoamino acid metabolism; D-Amino acid metabolism; Glutathione metabolism; Starch and sucrose metabolism; Amino sugar and nucleotide sugar metabolism; Streptomycin biosynthesis; Polyketide sugar unit biosynthesis; Acarbose and validamycin biosynthesis; Lipopolysaccharide biosynthesis; O-Antigen nucleotide sugar biosynthesis; Exopolysaccharide biosynthesis; Peptidoglycan biosynthesis; Teichoic acid biosynthesis; Glycerolipid metabolism; Inositol phosphate metabolism; Glycerophospholipid metabolism; Pyruvate metabolism; Xylene degradation; Chloroalkane and chloroalkene degradation; Naphthalene degradation; Aminobenzoate degradation; Glyoxylate and dicarboxylate metabolism; Propanoate metabolism; Styrene degradation; Butanoate metabolism; C5-Branched dibasic acid metabolism; One carbon pool by folate; Methane metabolism; Carbon fixation by Calvin cycle; Other carbon fixation pathways; Thiamine metabolism; Riboflavin metabolism; Vitamin B6 metabolism; Nicotinate and nicotinamide metabolism; Pantothenate and CoA biosynthesis; Biotin metabolism; Lipoic acid metabolism; Folate biosynthesis; Atrazine degradation; Porphyrin metabolism; Terpenoid backbone biosynthesis; Pinene, camphor and geraniol degradation; Nitrogen metabolism; Sulfur metabolism; Caprolactam degradation; Biosynthesis of various plant secondary metabolites; Biosynthesis of unsaturated fatty acids
